Atrazine degradation in Lactiplantibacillus plantarum
Subsystem of Lactobacillus plantarum strain Nizo2484 (Tjmoutinho/Lactobacillus), a genome-scale metabolic model of Lactiplantibacillus plantarum. It holds 4 reactions and 3 genes.
The model file names no subsystems; reactions are grouped by the subsystem or pathway that their identifiers have in BiGG, VMH, KEGG or MetaCyc, so a group may be only a fragment of its pathway.

- H2O + H+ + Cyromazine <=> NH3 + N-Cyclopropylammeline in the cytosol. rxn04779 (EC 3.5.4.-), encoded by 1590_._203_._peg_._3228.
- H2O + H+ + N-Cyclopropylammeline <=> NH3 + N-Cyclopropylammelide in the cytosol. rxn04780 (EC 3.5.4.-), encoded by 1590_._203_._peg_._3228.
- H2O + H+ + N-Cyclopropylammelide <=> Cyanuric acid + Cyclopropylamine in the cytosol. rxn04781 (EC 3.5.4.-), encoded by 1590_._203_._peg_._3228.
- H2O + Biuret <=> NH3 + Allophanate in the cytosol. biuret amidohydrolase (EC 3.5.1.84), encoded by 1590_._203_._peg_._2868 or 1590_._203_._peg_._3208.

Genes: 1590_._203_._peg_._3228, 1590_._203_._peg_._2868, 1590_._203_._peg_._3208